ecModel (SysBioChalmers/EnzymeConstrained_humanModels): Fatty acid oxidation (part 5 of 9)
Organism: Homo sapiens
1437 reactions and 67 genes.

683. Production of Tetradecadienoylcarnitine (No2)
   0.0057438 prot_Q8TCG5 [extracellular] + pmet_C142CPT1 [cytosol] -> CoA [cytosol] + Tetradecadienoyl Carnitine [cytosol]
   Genes: CPT1C

684. Production of Tetradecadienoylcarnitine (No3)
   0.0057438 prot_Q92523 [extracellular] + pmet_C142CPT1 [cytosol] -> CoA [cytosol] + Tetradecadienoyl Carnitine [cytosol]
   Genes: CPT1B

685. Production of 3-Hydroxytetradecenoyl Carnitine (reversible) (No2)
   0.0057438 prot_Q8TCG5 [extracellular] + pmet_C141OHc_REV [cytosol] -> L-carnitine [cytosol] + 3-Hydroxy Tetradecenoyl-7 Coenzyme A [cytosol]
   Genes: CPT1C

686. Production of 3-Hydroxytetradecenoyl Carnitine (reversible) (No3)
   0.0057438 prot_Q92523 [extracellular] + pmet_C141OHc_REV [cytosol] -> L-carnitine [cytosol] + 3-Hydroxy Tetradecenoyl-7 Coenzyme A [cytosol]
   Genes: CPT1B

687. Production of 3-Hydroxytetradecenoyl Carnitine (No2)
   0.0057438 prot_Q8TCG5 [extracellular] + pmet_C141OHc [cytosol] -> CoA [cytosol] + 3-Hydroxy Tetradecenoyl-7-Carnitine [cytosol]
   Genes: CPT1C

688. Production of 3-Hydroxytetradecenoyl Carnitine (No3)
   0.0057438 prot_Q92523 [extracellular] + pmet_C141OHc [cytosol] -> CoA [cytosol] + 3-Hydroxy Tetradecenoyl-7-Carnitine [cytosol]
   Genes: CPT1B

689. Production of Myristoylcarnitine (reversible) (No2)
   0.0057438 prot_Q8TCG5 [extracellular] + pmet_C140CPT1_REV [cytosol] -> L-carnitine [cytosol] + myristoyl-CoA [cytosol]
   Genes: CPT1C

690. Production of Myristoylcarnitine (reversible) (No3)
   0.0057438 prot_Q92523 [extracellular] + pmet_C140CPT1_REV [cytosol] -> L-carnitine [cytosol] + myristoyl-CoA [cytosol]
   Genes: CPT1B

691. Production of Myristoylcarnitine (No2)
   0.0057438 prot_Q8TCG5 [extracellular] + pmet_C140CPT1 [cytosol] -> CoA [cytosol] + tetradecenoylcarnitine(5) [cytosol]
   Genes: CPT1C

692. Production of Myristoylcarnitine (No3)
   0.0057438 prot_Q92523 [extracellular] + pmet_C140CPT1 [cytosol] -> CoA [cytosol] + tetradecenoylcarnitine(5) [cytosol]
   Genes: CPT1B

693. Production of 3-Ohdodecanoylcarnitinec (reversible) (No2)
   0.0057438 prot_Q8TCG5 [extracellular] + pmet_C12OHc_REV [cytosol] -> L-carnitine [cytosol] + (S)-3-hydroxydodecanoyl-CoA [cytosol]
   Genes: CPT1C

694. Production of 3-Ohdodecanoylcarnitinec (reversible) (No3)
   0.0057438 prot_Q92523 [extracellular] + pmet_C12OHc_REV [cytosol] -> L-carnitine [cytosol] + (S)-3-hydroxydodecanoyl-CoA [cytosol]
   Genes: CPT1B

695. Production of 3-Ohdodecanoylcarnitinec (No2)
   0.0057438 prot_Q8TCG5 [extracellular] + pmet_C12OHc [cytosol] -> CoA [cytosol] + 3-Hydroxydodecanoylcarnitine [cytosol]
   Genes: CPT1C

696. Production of 3-Ohdodecanoylcarnitinec (No3)
   0.0057438 prot_Q92523 [extracellular] + pmet_C12OHc [cytosol] -> CoA [cytosol] + 3-Hydroxydodecanoylcarnitine [cytosol]
   Genes: CPT1B

697. Production of Dodecanoylcarnitine (reversible) (No2)
   0.0057438 prot_Q8TCG5 [extracellular] + pmet_C120CPT1_REV [cytosol] -> lauroyl-CoA [cytosol] + L-carnitine [cytosol]
   Genes: CPT1C

698. Production of Dodecanoylcarnitine (reversible) (No3)
   0.0057438 prot_Q92523 [extracellular] + pmet_C120CPT1_REV [cytosol] -> lauroyl-CoA [cytosol] + L-carnitine [cytosol]
   Genes: CPT1B

699. Production of Dodecanoylcarnitine (No2)
   0.0057438 prot_Q8TCG5 [extracellular] + pmet_C120CPT1 [cytosol] -> CoA [cytosol] + Lauroyl Carnitine [cytosol]
   Genes: CPT1C

700. Production of Dodecanoylcarnitine (No3)
   0.0057438 prot_Q92523 [extracellular] + pmet_C120CPT1 [cytosol] -> CoA [cytosol] + Lauroyl Carnitine [cytosol]
   Genes: CPT1B

701. Production of 3-Ohdecanoylcarnitinec (reversible) (No2)
   0.0057438 prot_Q8TCG5 [extracellular] + pmet_C10OHc_REV [cytosol] -> L-carnitine [cytosol] + (S)-hydroxydecanoyl-CoA [cytosol]
   Genes: CPT1C

702. Production of 3-Ohdecanoylcarnitinec (reversible) (No3)
   0.0057438 prot_Q92523 [extracellular] + pmet_C10OHc_REV [cytosol] -> L-carnitine [cytosol] + (S)-hydroxydecanoyl-CoA [cytosol]
   Genes: CPT1B

703. Production of 3-Ohdecanoylcarnitinec (No2)
   0.0057438 prot_Q8TCG5 [extracellular] + pmet_C10OHc [cytosol] -> CoA [cytosol] + 3-Hydroxydecanoylcarnitine [cytosol]
   Genes: CPT1C

704. Production of 3-Ohdecanoylcarnitinec (No3)
   0.0057438 prot_Q92523 [extracellular] + pmet_C10OHc [cytosol] -> CoA [cytosol] + 3-Hydroxydecanoylcarnitine [cytosol]
   Genes: CPT1B

705. Production of Sebacoylcarnitine (reversible) (No2)
   0.0057438 prot_Q8TCG5 [extracellular] + pmet_C10DCc_REV [cytosol] -> L-carnitine [cytosol] + Sebacoyl Coenzyme A [cytosol]
   Genes: CPT1C

706. Production of Sebacoylcarnitine (reversible) (No3)
   0.0057438 prot_Q92523 [extracellular] + pmet_C10DCc_REV [cytosol] -> L-carnitine [cytosol] + Sebacoyl Coenzyme A [cytosol]
   Genes: CPT1B

707. Production of Sebacoylcarnitine (No2)
   0.0057438 prot_Q8TCG5 [extracellular] + pmet_C10DCc [cytosol] -> CoA [cytosol] + Sebacoyl Carnitine [cytosol]
   Genes: CPT1C

708. Production of Sebacoylcarnitine (No3)
   0.0057438 prot_Q92523 [extracellular] + pmet_C10DCc [cytosol] -> CoA [cytosol] + Sebacoyl Carnitine [cytosol]
   Genes: CPT1B

709. Production of Decanoylcarnitine (reversible) (No2)
   0.0057438 prot_Q8TCG5 [extracellular] + pmet_C100CPT1_REV [cytosol] -> decanoyl-CoA [cytosol] + L-carnitine [cytosol]
   Genes: CPT1C

710. Production of Decanoylcarnitine (reversible) (No3)
   0.0057438 prot_Q92523 [extracellular] + pmet_C100CPT1_REV [cytosol] -> decanoyl-CoA [cytosol] + L-carnitine [cytosol]
   Genes: CPT1B

711. Production of Decanoylcarnitine (No2)
   0.0057438 prot_Q8TCG5 [extracellular] + pmet_C100CPT1 [cytosol] -> CoA [cytosol] + Decanoyl Carnitine [cytosol]
   Genes: CPT1C

712. Production of Decanoylcarnitine (No3)
   0.0057438 prot_Q92523 [extracellular] + pmet_C100CPT1 [cytosol] -> CoA [cytosol] + Decanoyl Carnitine [cytosol]
   Genes: CPT1B

713. Carnitine Fatty-Acyl Transferase (reversible) (No2)
   0.0057438 prot_Q8TCG5 [extracellular] + pmet_RTOTALCRNCPT1_REV [cytosol] -> L-carnitine [cytosol] + R Total Coenzyme A [cytosol]
   Genes: CPT1C

714. Carnitine Fatty-Acyl Transferase (reversible) (No3)
   0.0057438 prot_Q92523 [extracellular] + pmet_RTOTALCRNCPT1_REV [cytosol] -> L-carnitine [cytosol] + R Total Coenzyme A [cytosol]
   Genes: CPT1B

715. Carnitine Fatty-Acyl Transferase (No2)
   0.0057438 prot_Q8TCG5 [extracellular] + pmet_RTOTALCRNCPT1 [cytosol] -> CoA [cytosol] + R Total Carnitine [cytosol]
   Genes: CPT1C

716. Carnitine Fatty-Acyl Transferase (No3)
   0.0057438 prot_Q92523 [extracellular] + pmet_RTOTALCRNCPT1 [cytosol] -> CoA [cytosol] + R Total Carnitine [cytosol]
   Genes: CPT1B

717. Carnitine Fatty-Acyl Transferase (reversible) (No2)
   0.0057438 prot_Q8TCG5 [extracellular] + pmet_RTOTAL3CRNCPT1_REV [cytosol] -> L-carnitine [cytosol] + R Total 3 Coenzyme A [cytosol]
   Genes: CPT1C

718. Carnitine Fatty-Acyl Transferase (reversible) (No3)
   0.0057438 prot_Q92523 [extracellular] + pmet_RTOTAL3CRNCPT1_REV [cytosol] -> L-carnitine [cytosol] + R Total 3 Coenzyme A [cytosol]
   Genes: CPT1B

719. Carnitine Fatty-Acyl Transferase (No2)
   0.0057438 prot_Q8TCG5 [extracellular] + pmet_RTOTAL3CRNCPT1 [cytosol] -> CoA [cytosol] + R Total 3 Carnitine [cytosol]
   Genes: CPT1C

720. Carnitine Fatty-Acyl Transferase (No3)
   0.0057438 prot_Q92523 [extracellular] + pmet_RTOTAL3CRNCPT1 [cytosol] -> CoA [cytosol] + R Total 3 Carnitine [cytosol]
   Genes: CPT1B

721. Carnitine Fatty-Acyl Transferase (reversible) (No2)
   0.0057438 prot_Q8TCG5 [extracellular] + pmet_RTOTAL2CRNCPT1_REV [cytosol] -> L-carnitine [cytosol] + R Total 2 Coenzyme A [cytosol]
   Genes: CPT1C

722. Carnitine Fatty-Acyl Transferase (reversible) (No3)
   0.0057438 prot_Q92523 [extracellular] + pmet_RTOTAL2CRNCPT1_REV [cytosol] -> L-carnitine [cytosol] + R Total 2 Coenzyme A [cytosol]
   Genes: CPT1B

723. Carnitine Fatty-Acyl Transferase (No2)
   0.0057438 prot_Q8TCG5 [extracellular] + pmet_RTOTAL2CRNCPT1 [cytosol] -> CoA [cytosol] + R Total 2 Carnitine [cytosol]
   Genes: CPT1C

724. Carnitine Fatty-Acyl Transferase (No3)
   0.0057438 prot_Q92523 [extracellular] + pmet_RTOTAL2CRNCPT1 [cytosol] -> CoA [cytosol] + R Total 2 Carnitine [cytosol]
   Genes: CPT1B

725. Carnitine O-Palmitoyltransferase (reversible) (No2)
   0.0057438 prot_Q8TCG5 [extracellular] + pmet_LNLNCACPT1_REV [cytosol] -> L-carnitine [cytosol] + linolenoyl-CoA [cytosol]
   Genes: CPT1C

726. Carnitine O-Palmitoyltransferase (reversible) (No3)
   0.0057438 prot_Q92523 [extracellular] + pmet_LNLNCACPT1_REV [cytosol] -> L-carnitine [cytosol] + linolenoyl-CoA [cytosol]
   Genes: CPT1B

727. Carnitine O-Palmitoyltransferase (No2)
   0.0057438 prot_Q8TCG5 [extracellular] + pmet_LNLNCACPT1 [cytosol] -> CoA [cytosol] + Alpha-Linolenyl Carnitine [cytosol]
   Genes: CPT1C

728. Carnitine O-Palmitoyltransferase (No3)
   0.0057438 prot_Q92523 [extracellular] + pmet_LNLNCACPT1 [cytosol] -> CoA [cytosol] + Alpha-Linolenyl Carnitine [cytosol]
   Genes: CPT1B

729. Carnitine O-Palmitoyltransferase (reversible) (No2)
   0.0057438 prot_Q8TCG5 [extracellular] + pmet_ELAIDCPT1_REV [cytosol] -> (2E)-octadecenoyl-CoA [cytosol] + L-carnitine [cytosol]
   Genes: CPT1C

730. Carnitine O-Palmitoyltransferase (reversible) (No3)
   0.0057438 prot_Q92523 [extracellular] + pmet_ELAIDCPT1_REV [cytosol] -> (2E)-octadecenoyl-CoA [cytosol] + L-carnitine [cytosol]
   Genes: CPT1B

731. Carnitine O-Palmitoyltransferase (No2)
   0.0057438 prot_Q8TCG5 [extracellular] + pmet_ELAIDCPT1 [cytosol] -> (9E)-octadecenoylcarnitine [cytosol] + CoA [cytosol]
   Genes: CPT1C

732. Carnitine O-Palmitoyltransferase (No3)
   0.0057438 prot_Q92523 [extracellular] + pmet_ELAIDCPT1 [cytosol] -> (9E)-octadecenoylcarnitine [cytosol] + CoA [cytosol]
   Genes: CPT1B

733. Transport of Octadecenoyl Coenzyme A into Mitochondrial Matrix (reversible) (No2)
   0.0057438 prot_Q8TCG5 [extracellular] + pmet_C181CPT1_REV [cytosol] -> L-carnitine [cytosol] + oleoyl-CoA [cytosol]
   Genes: CPT1C

734. Transport of Octadecenoyl Coenzyme A into Mitochondrial Matrix (reversible) (No3)
   0.0057438 prot_Q92523 [extracellular] + pmet_C181CPT1_REV [cytosol] -> L-carnitine [cytosol] + oleoyl-CoA [cytosol]
   Genes: CPT1B

735. Transport of Octadecenoyl Coenzyme A into Mitochondrial Matrix (No2)
   0.0057438 prot_Q8TCG5 [extracellular] + pmet_C181CPT1 [cytosol] -> CoA [cytosol] + octadecenoylcarnitine(5) [cytosol]
   Genes: CPT1C

736. Transport of Octadecenoyl Coenzyme A into Mitochondrial Matrix (No3)
   0.0057438 prot_Q92523 [extracellular] + pmet_C181CPT1 [cytosol] -> CoA [cytosol] + octadecenoylcarnitine(5) [cytosol]
   Genes: CPT1B

737. Carnitine O-Palmitoyltransferase (reversible) (No2)
   0.0057438 prot_Q8TCG5 [extracellular] + pmet_C161CPT12_REV [cytosol] -> L-carnitine [cytosol] + (2E)-hexadecenoyl-CoA [cytosol]
   Genes: CPT1C

738. Carnitine O-Palmitoyltransferase (reversible) (No3)
   0.0057438 prot_Q92523 [extracellular] + pmet_C161CPT12_REV [cytosol] -> L-carnitine [cytosol] + (2E)-hexadecenoyl-CoA [cytosol]
   Genes: CPT1B

739. Carnitine O-Palmitoyltransferase (No2)
   0.0057438 prot_Q8TCG5 [extracellular] + pmet_C161CPT12 [cytosol] -> CoA [cytosol] + hexadecenoylcarnitine(9) [cytosol]
   Genes: CPT1C

740. Carnitine O-Palmitoyltransferase (No3)
   0.0057438 prot_Q92523 [extracellular] + pmet_C161CPT12 [cytosol] -> CoA [cytosol] + hexadecenoylcarnitine(9) [cytosol]
   Genes: CPT1B

741. Production of Isovalerylcarnitine (reversible) (No2)
   0.0057438 prot_Q8TCG5 [extracellular] + pmet_C50CPT1_REV [cytosol] -> L-carnitine [cytosol] + isovaleryl-CoA [cytosol]
   Genes: CPT1C

742. Production of Isovalerylcarnitine (reversible) (No3)
   0.0057438 prot_Q92523 [extracellular] + pmet_C50CPT1_REV [cytosol] -> L-carnitine [cytosol] + isovaleryl-CoA [cytosol]
   Genes: CPT1B

743. Production of Isovalerylcarnitine (No2)
   0.0057438 prot_Q8TCG5 [extracellular] + pmet_C50CPT1 [cytosol] -> CoA [cytosol] + Isovaleryl Carnitine [cytosol]
   Genes: CPT1C

744. Production of Isovalerylcarnitine (No3)
   0.0057438 prot_Q92523 [extracellular] + pmet_C50CPT1 [cytosol] -> CoA [cytosol] + Isovaleryl Carnitine [cytosol]
   Genes: CPT1B

745. Aldehyde Dehydrogenase (Pristanal, NAD) (No1)
   H2O [cytosol] + NAD+ [cytosol] + 2(S)-pristanal [cytosol] + 7.9365e-05 prot_P51648 [extracellular] -> 2 H+ [cytosol] + NADH [cytosol] + pristanic acid [cytosol]
   Genes: ALDH3A2

746. Fatty-Acid- Coenzyme A Ligase (No1)
   ATP [cytosol] + CoA [cytosol] + pristanic acid [cytosol] + 0.0095785 prot_O14975 [extracellular] -> AMP [cytosol] + PPi [cytosol] + Pristanoyl Coenzyme A [cytosol]
   Genes: SLC27A2

747. Fatty-Acid- Coenzyme A Ligase (Butanoate), Mitochondrial (No1)
   ATP [mitochondria] + CoA [mitochondria] + butyrate [mitochondria] + 4.5914e-06 prot_Q08AH1 [extracellular] -> AMP [mitochondria] + butyryl-CoA [mitochondria] + PPi [mitochondria]
   Genes: ACSM1

748. Fatty Acid Omega-Hydroxylase (No1)
   NADPH [cytosol] + O2 [cytosol] + palmitate [cytosol] + 0.00033467 prot_Q02928 [extracellular] -> 16-hydroxyhexadecanoic acid [cytosol] + H2O [cytosol] + NADP+ [cytosol]
   Genes: CYP4A11

749. Fatty Acid Omega Oxidation (W-Ohc16->C16Dc) (arm)
   16-hydroxyhexadecanoic acid + H2O + 2 NAD+ -> pmet_FAOXOHC16C16DCc  (cytosol)
   Genes: ALDH3A2 or ADH5

750. Fatty Acid Omega Oxidation (W-Ohc16->C16Dc) (No1)
   0.00015873 prot_P51648 [extracellular] + pmet_FAOXOHC16C16DCc [cytosol] -> 2 H+ [cytosol] + 2 NADH [cytosol] + Hexadecanediocacid [cytosol]
   Genes: ALDH3A2

751. Transport of Hexadecanedioc Acid by Diffusion
   Hexadecanediocacid [cytosol] -> Hexadecanediocacid [endoplasmic reticulum]

752. Transport of Hexadecanedioc Acid by Diffusion (reversible)
   Hexadecanediocacid [endoplasmic reticulum] -> Hexadecanediocacid [cytosol]

753. Fatty Acid Activation (C16Dc), Endoplasmatic Reticulum (No1)
   ATP [endoplasmic reticulum] + CoA [endoplasmic reticulum] + Hexadecanediocacid [endoplasmic reticulum] + 0.0095785 prot_Q9ULC5 [extracellular] -> AMP [endoplasmic reticulum] + PPi [endoplasmic reticulum] + Hexadecanedioyl Coenzyme A [endoplasmic reticulum]
   Genes: ACSL5

754. Fatty Acid Omega Oxidation (W-Ohc16->C16Dc) (No2)
   3.0575e-07 prot_P11766 [extracellular] + pmet_FAOXOHC16C16DCc [cytosol] -> 2 H+ [cytosol] + 2 NADH [cytosol] + Hexadecanediocacid [cytosol]
   Genes: ADH5

755. Beta Oxidation of Long Chain Fatty Acid (Odd Chain) (No1)
   7 CoA [mitochondria] + 7 FAD [mitochondria] + 7 H2O [mitochondria] + heptadecanoyl-CoA [mitochondria] + 7 NAD+ [mitochondria] + 1.4468e-05 prot_P11310 [extracellular] -> 7 acetyl-CoA [mitochondria] + 7 FADH2 [mitochondria] + 7 H+ [mitochondria] + 7 NADH [mitochondria] + propanoyl-CoA [mitochondria]
   Genes: ACADM

756. Beta Oxidation of Fatty Acid (arm)
   5 CoA + 3 FAD + 5 H2O + linoleoyl-CoA + 5 NAD+ -> pmet_FAOXC182806m  (mitochondria)
   Genes: ACADM or ACADS

757. Beta Oxidation of Fatty Acid (No1)
   1.4468e-05 prot_P11310 [extracellular] + pmet_FAOXC182806m [mitochondria] -> 5 acetyl-CoA [mitochondria] + 3 FADH2 [mitochondria] + 5 H+ [mitochondria] + 5 NADH [mitochondria] + octanoyl-CoA [mitochondria]
   Genes: ACADM

758. Beta Oxidation of Fatty Acid (No2)
   6.825e-06 prot_P16219 [extracellular] + pmet_FAOXC182806m [mitochondria] -> 5 acetyl-CoA [mitochondria] + 3 FADH2 [mitochondria] + 5 H+ [mitochondria] + 5 NADH [mitochondria] + octanoyl-CoA [mitochondria]
   Genes: ACADS

759. Beta Oxidation of Fatty Acid (arm)
   (6Z,9Z)-octadecadienoyl-CoA + 5 CoA + 3 FAD + 5 H2O + 5 NAD+ -> pmet_FAOXC18280m  (mitochondria)
   Genes: ACADM or ACADS

760. Beta Oxidation of Fatty Acid (No1)
   1.4468e-05 prot_P11310 [extracellular] + pmet_FAOXC18280m [mitochondria] -> 5 acetyl-CoA [mitochondria] + 3 FADH2 [mitochondria] + 5 H+ [mitochondria] + 5 NADH [mitochondria] + octanoyl-CoA [mitochondria]
   Genes: ACADM

761. Beta Oxidation of Fatty Acid (No2)
   6.825e-06 prot_P16219 [extracellular] + pmet_FAOXC18280m [mitochondria] -> 5 acetyl-CoA [mitochondria] + 3 FADH2 [mitochondria] + 5 H+ [mitochondria] + 5 NADH [mitochondria] + octanoyl-CoA [mitochondria]
   Genes: ACADS

762. Beta Oxidation of Long Chain Fatty Acid (arm)
   CoA + eicosanoyl-CoA + FAD + H2O + NAD+ -> pmet_FAOXC200180m  (mitochondria)
   Genes: ACADM or ACADS

763. Beta Oxidation of Long Chain Fatty Acid (No1)
   1.4468e-05 prot_P11310 [extracellular] + pmet_FAOXC200180m [mitochondria] -> acetyl-CoA [mitochondria] + FADH2 [mitochondria] + H+ [mitochondria] + NADH [mitochondria] + stearoyl-CoA [mitochondria]
   Genes: ACADM

764. Beta Oxidation of Long Chain Fatty Acid (arm)
   CoA + FAD + H2O + NAD+ + stearoyl-CoA -> pmet_FAOXC180  (mitochondria)
   Genes: ACADM or ACADS

765. Beta Oxidation of Long Chain Fatty Acid (No1)
   1.4468e-05 prot_P11310 [extracellular] + pmet_FAOXC180 [mitochondria] -> acetyl-CoA [mitochondria] + FADH2 [mitochondria] + H+ [mitochondria] + NADH [mitochondria] + palmitoyl-CoA [mitochondria]
   Genes: ACADM

766. Beta Oxidation of Long Chain Fatty Acid (No2)
   6.825e-06 prot_P16219 [extracellular] + pmet_FAOXC180 [mitochondria] -> acetyl-CoA [mitochondria] + FADH2 [mitochondria] + H+ [mitochondria] + NADH [mitochondria] + palmitoyl-CoA [mitochondria]
   Genes: ACADS

767. Fatty Acid Beta Oxidation (C18->C18Oh), Mitochondrial (arm)
   FAD + H2O + stearoyl-CoA -> pmet_FAOXC18C18OHm  (mitochondria)
   Genes: ACADVL or HADHA

768. Fatty Acid Beta Oxidation (C18->C18Oh), Mitochondrial (No1)
   6.825e-06 prot_P49748 [extracellular] + pmet_FAOXC18C18OHm [mitochondria] -> FADH2 [mitochondria] + (S)-3-Hydroxyoctadecanoyl Coenzyme A [mitochondria]
   Genes: ACADVL

769. Fatty Acid Beta Oxidation (C18->C18Oh), Mitochondrial (No2)
   2.3837e-06 prot_P40939 [extracellular] + pmet_FAOXC18C18OHm [mitochondria] -> FADH2 [mitochondria] + (S)-3-Hydroxyoctadecanoyl Coenzyme A [mitochondria]
   Genes: HADHA

770. Beta Oxidation of Long Chain Fatty Acid (No2)
   6.825e-06 prot_P16219 [extracellular] + pmet_FAOXC200180m [mitochondria] -> acetyl-CoA [mitochondria] + FADH2 [mitochondria] + H+ [mitochondria] + NADH [mitochondria] + stearoyl-CoA [mitochondria]
   Genes: ACADS

771. Beta Oxidation of Fatty Acid (arm)
   CoA + dihomo-gamma-linolenoyl-CoA + FAD + H2O + NAD+ -> pmet_FAOXC2031836m  (mitochondria)
   Genes: ACADM or ACADS

772. Beta Oxidation of Fatty Acid (No1)
   1.4468e-05 prot_P11310 [extracellular] + pmet_FAOXC2031836m [mitochondria] -> acetyl-CoA [mitochondria] + FADH2 [mitochondria] + gamma-linolenoyl-CoA [mitochondria] + H+ [mitochondria] + NADH [mitochondria]
   Genes: ACADM

773. Beta Oxidation of Fatty Acid (arm)
   5 CoA + gamma-linolenoyl-CoA + 5 H2O + 5 NAD+ + 2 O2 -> pmet_FAOXC183806m  (mitochondria)
   Genes: ACADM or ACADS

774. Beta Oxidation of Fatty Acid (No1)
   1.4468e-05 prot_P11310 [extracellular] + pmet_FAOXC183806m [mitochondria] -> 5 acetyl-CoA [mitochondria] + 5 H+ [mitochondria] + 2 H2O2 [mitochondria] + 5 NADH [mitochondria] + octanoyl-CoA [mitochondria]
   Genes: ACADM

775. Beta Oxidation of Fatty Acid (No2)
   6.825e-06 prot_P16219 [extracellular] + pmet_FAOXC183806m [mitochondria] -> 5 acetyl-CoA [mitochondria] + 5 H+ [mitochondria] + 2 H2O2 [mitochondria] + 5 NADH [mitochondria] + octanoyl-CoA [mitochondria]
   Genes: ACADS

776. Fatty Acid Beta Oxidation (C18:3->C16:3), Mitochondrial (arm)
   CoA + FAD + gamma-linolenoyl-CoA + H2O + NAD+ -> pmet_FAOXC183C163Gm  (mitochondria)
   Genes: ACADVL or HADHA or HADHB

777. Fatty Acid Beta Oxidation (C18:3->C16:3), Mitochondrial (No1)
   6.825e-06 prot_P49748 [extracellular] + pmet_FAOXC183C163Gm [mitochondria] -> acetyl-CoA [mitochondria] + FADH2 [mitochondria] + H+ [mitochondria] + NADH [mitochondria] + 4,7,10-Hexadecatrienoyl Coenzyme A [mitochondria]
   Genes: ACADVL

778. Fatty Acid Beta Oxidation (C16:3->C16:4), Mitochondrial (No1)
   FAD [mitochondria] + 4,7,10-Hexadecatrienoyl Coenzyme A [mitochondria] + 6.825e-06 prot_P49748 [extracellular] -> FADH2 [mitochondria] + 2,4,7,10-Hexadecatetraenoyl Coenzyme A [mitochondria]
   Genes: ACADVL

779. Fatty Acid Beta Oxidation (C16:4->C16:3), Mitochondrial (No1)
   H+ [mitochondria] + NADPH [mitochondria] + 2,4,7,10-Hexadecatetraenoyl Coenzyme A [mitochondria] + 2.924e-05 prot_Q16698 [extracellular] -> NADP+ [mitochondria] + 3,7,10-Hexadecatrienoyl Coenzyme A [mitochondria]
   Genes: DECR1

780. Isomerization (C16:3), Mitochondrial (No1)
   3,7,10-Hexadecatrienoyl Coenzyme A [mitochondria] + 1.0175e-05 prot_P42126 [extracellular] -> 2,7,10-Hexadecatrienoyl Coenzyme A [mitochondria]
   Genes: ECI1

781. Fatty Acid Beta Oxidation (C16:3->C14:2), Mitochondrial (arm)
   CoA + H2O + NAD+ + 2,7,10-Hexadecatrienoyl Coenzyme A -> pmet_FAOXC163GC142m  (mitochondria)
   Genes: HADHA or HADHB

782. Fatty Acid Beta Oxidation (C16:3->C14:2), Mitochondrial (No1)
   2.3837e-06 prot_P40939 [extracellular] + pmet_FAOXC163GC142m [mitochondria] -> acetyl-CoA [mitochondria] + H+ [mitochondria] + NADH [mitochondria] + 5,8-Tetradecadienoyl Coenzyme A [mitochondria]
   Genes: HADHA

783. Fatty Acid Beta Oxidation (C14:2->C12:2), Mitochondrial (arm)
   CoA + FAD + H2O + NAD+ + 5,8-Tetradecadienoyl Coenzyme A -> pmet_FAOXC142C122m  (mitochondria)
   Genes: ACADVL or HADHA or HADHB

784. Fatty Acid Beta Oxidation (C14:2->C12:2), Mitochondrial (No1)
   6.825e-06 prot_P49748 [extracellular] + pmet_FAOXC142C122m [mitochondria] -> acetyl-CoA [mitochondria] + FADH2 [mitochondria] + H+ [mitochondria] + NADH [mitochondria] + 3,6-Dodecadienoyl Coenzyme A [mitochondria]
   Genes: ACADVL

785. Isomerization (C12:2), Mitochondrial (No1)
   3,6-Dodecadienoyl Coenzyme A [mitochondria] + 1.0175e-05 prot_P42126 [extracellular] -> 2,6-Dodecadienoyl Coenzyme A [mitochondria]
   Genes: ECI1

786. Fatty Acid Beta Oxidation (C12:2->C10:1), Mitochondrial (arm)
   CoA + H2O + NAD+ + 2,6-Dodecadienoyl Coenzyme A -> pmet_FAOXC122C101m  (mitochondria)
   Genes: ECHS1 or HADH or ACAA2

787. Fatty Acid Beta Oxidation (C12:2->C10:1), Mitochondrial (No1)
   4.9017e-08 prot_P30084 [extracellular] + pmet_FAOXC122C101m [mitochondria] -> 4-cis-decenoyl-CoA [mitochondria] + acetyl-CoA [mitochondria] + H+ [mitochondria] + NADH [mitochondria]
   Genes: ECHS1

788. Acyl Coenzyme A Oxidase (No1)
   4-cis-decenoyl-CoA [mitochondria] + O2 [mitochondria] + 12.8601 prot_Q15067 [extracellular] -> 2-trans-4-cis-decadienoyl-CoA [mitochondria] + H2O2 [mitochondria]
   Genes: ACOX1

789. Reduction (C10:2->C10:1), Mitochondrial (No1)
   2-trans-4-cis-decadienoyl-CoA [mitochondria] + H+ [mitochondria] + NADPH [mitochondria] + 2.924e-05 prot_Q16698 [extracellular] -> NADP+ [mitochondria] + trans-3-decenoyl-CoA [mitochondria]
   Genes: DECR1

790. Fatty Acid Beta Oxidation (C12:2->C10:1), Mitochondrial (No2)
   1.5288e-07 prot_Q16836 [extracellular] + pmet_FAOXC122C101m [mitochondria] -> 4-cis-decenoyl-CoA [mitochondria] + acetyl-CoA [mitochondria] + H+ [mitochondria] + NADH [mitochondria]
   Genes: HADH

791. Fatty Acid Beta Oxidation (C12:2->C10:1), Mitochondrial (No3)
   1.8769e-05 prot_P42765 [extracellular] + pmet_FAOXC122C101m [mitochondria] -> 4-cis-decenoyl-CoA [mitochondria] + acetyl-CoA [mitochondria] + H+ [mitochondria] + NADH [mitochondria]
   Genes: ACAA2

792. Fatty Acid Beta Oxidation (C14:2->C12:2), Mitochondrial (No2)
   2.3837e-06 prot_P40939 [extracellular] + pmet_FAOXC142C122m [mitochondria] -> acetyl-CoA [mitochondria] + FADH2 [mitochondria] + H+ [mitochondria] + NADH [mitochondria] + 3,6-Dodecadienoyl Coenzyme A [mitochondria]
   Genes: HADHA

793. Fatty Acid Beta Oxidation (C14:2->C12:2), Mitochondrial (No3)
   1.8769e-05 prot_P55084 [extracellular] + pmet_FAOXC142C122m [mitochondria] -> acetyl-CoA [mitochondria] + FADH2 [mitochondria] + H+ [mitochondria] + NADH [mitochondria] + 3,6-Dodecadienoyl Coenzyme A [mitochondria]
   Genes: HADHB

794. Fatty Acid Beta Oxidation (C16:3->C14:2), Mitochondrial (No2)
   1.8769e-05 prot_P55084 [extracellular] + pmet_FAOXC163GC142m [mitochondria] -> acetyl-CoA [mitochondria] + H+ [mitochondria] + NADH [mitochondria] + 5,8-Tetradecadienoyl Coenzyme A [mitochondria]
   Genes: HADHB

795. Fatty Acid Beta Oxidation (C18:3->C16:3), Mitochondrial (No2)
   2.3837e-06 prot_P40939 [extracellular] + pmet_FAOXC183C163Gm [mitochondria] -> acetyl-CoA [mitochondria] + FADH2 [mitochondria] + H+ [mitochondria] + NADH [mitochondria] + 4,7,10-Hexadecatrienoyl Coenzyme A [mitochondria]
   Genes: HADHA

796. Fatty Acid Beta Oxidation (C18:3->C16:3), Mitochondrial (No3)
   1.8769e-05 prot_P55084 [extracellular] + pmet_FAOXC183C163Gm [mitochondria] -> acetyl-CoA [mitochondria] + FADH2 [mitochondria] + H+ [mitochondria] + NADH [mitochondria] + 4,7,10-Hexadecatrienoyl Coenzyme A [mitochondria]
   Genes: HADHB

797. Beta Oxidation of Fatty Acid (No2)
   6.825e-06 prot_P16219 [extracellular] + pmet_FAOXC2031836m [mitochondria] -> acetyl-CoA [mitochondria] + FADH2 [mitochondria] + gamma-linolenoyl-CoA [mitochondria] + H+ [mitochondria] + NADH [mitochondria]
   Genes: ACADS

798. Beta Oxidation Fatty Acid (arm)
   (8Z,11Z,14Z,17Z)-eicosatetraenoyl-CoA + CoA + FAD + H2O + NAD+ -> pmet_FAOXC204184m  (mitochondria)
   Genes: ACADM or ACADS

799. Beta Oxidation Fatty Acid (No1)
   1.4468e-05 prot_P11310 [extracellular] + pmet_FAOXC204184m [mitochondria] -> (6Z,9Z,12Z,15Z)-octadecatetraenoyl-CoA [mitochondria] + acetyl-CoA [mitochondria] + FADH2 [mitochondria] + H+ [mitochondria] + NADH [mitochondria]
   Genes: ACADM

800. Beta Oxidation of Fatty Acid (arm)
   (6Z,9Z,12Z,15Z)-octadecatetraenoyl-CoA + 5 CoA + FAD + 5 H2O + 5 NAD+ -> pmet_FAOXC18480m  (mitochondria)
   Genes: ACADM or ACADS

801. Beta Oxidation of Fatty Acid (No1)
   1.4468e-05 prot_P11310 [extracellular] + pmet_FAOXC18480m [mitochondria] -> 5 acetyl-CoA [mitochondria] + FADH2 [mitochondria] + 5 H+ [mitochondria] + 5 NADH [mitochondria] + octanoyl-CoA [mitochondria]
   Genes: ACADM

802. Beta Oxidation of Fatty Acid (No2)
   6.825e-06 prot_P16219 [extracellular] + pmet_FAOXC18480m [mitochondria] -> 5 acetyl-CoA [mitochondria] + FADH2 [mitochondria] + 5 H+ [mitochondria] + 5 NADH [mitochondria] + octanoyl-CoA [mitochondria]
   Genes: ACADS

803. Fatty Acid Beta Oxidation (C18:4->C16:4), Mitochondrial (arm)
   (6Z,9Z,12Z,15Z)-octadecatetraenoyl-CoA + CoA + FAD + H2O + NAD+ -> pmet_FAOXC184C164m  (mitochondria)
   Genes: ACADVL or HADHA or HADHB

804. Fatty Acid Beta Oxidation (C18:4->C16:4), Mitochondrial (No1)
   6.825e-06 prot_P49748 [extracellular] + pmet_FAOXC184C164m [mitochondria] -> acetyl-CoA [mitochondria] + FADH2 [mitochondria] + H+ [mitochondria] + NADH [mitochondria] + 4,7,10,13-Hexadecatetraenoyl Coenzyme A [mitochondria]
   Genes: ACADVL

805. Fatty Acid Beta Oxidation (C16:4->C16:5), Mitochondrial (No1)
   FAD [mitochondria] + 4,7,10,13-Hexadecatetraenoyl Coenzyme A [mitochondria] + 6.825e-06 prot_P49748 [extracellular] -> FADH2 [mitochondria] + 2,4,7,10,13-Hexadecapentaenoyl Coenzyme A [mitochondria]
   Genes: ACADVL

806. Fatty Acid Beta Oxidation (C16:5->C16:4), Mitochondrial (No1)
   H+ [mitochondria] + NADPH [mitochondria] + 2,4,7,10,13-Hexadecapentaenoyl Coenzyme A [mitochondria] + 2.924e-05 prot_Q16698 [extracellular] -> NADP+ [mitochondria] + 3,7,10,13-Hexadecatetraenoyl Coenzyme A [mitochondria]
   Genes: DECR1

807. Isomerization (C16:4), Mitochondrial (No1)
   3,7,10,13-Hexadecatetraenoyl Coenzyme A [mitochondria] + 1.0175e-05 prot_P42126 [extracellular] -> 2,7,10,13-Hexadecatetraenoyl Coenzyme A [mitochondria]
   Genes: ECI1

808. Fatty Acid Beta Oxidation (C16:4->C14:3), Mitochondrial (arm)
   CoA + H2O + NAD+ + 2,7,10,13-Hexadecatetraenoyl Coenzyme A -> pmet_FAOXC164C143m  (mitochondria)
   Genes: HADHA or HADHB

809. Fatty Acid Beta Oxidation (C16:4->C14:3), Mitochondrial (No1)
   2.3837e-06 prot_P40939 [extracellular] + pmet_FAOXC164C143m [mitochondria] -> acetyl-CoA [mitochondria] + H+ [mitochondria] + NADH [mitochondria] + 5,8,11-Tetradecatrienoyl Coenzyme A [mitochondria]
   Genes: HADHA

810. Fatty Acid Beta Oxidation (C16:4->C14:3), Mitochondrial (No2)
   1.8769e-05 prot_P55084 [extracellular] + pmet_FAOXC164C143m [mitochondria] -> acetyl-CoA [mitochondria] + H+ [mitochondria] + NADH [mitochondria] + 5,8,11-Tetradecatrienoyl Coenzyme A [mitochondria]
   Genes: HADHB

811. Fatty Acid Beta Oxidation (C18:4->C16:4), Mitochondrial (No2)
   2.3837e-06 prot_P40939 [extracellular] + pmet_FAOXC184C164m [mitochondria] -> acetyl-CoA [mitochondria] + FADH2 [mitochondria] + H+ [mitochondria] + NADH [mitochondria] + 4,7,10,13-Hexadecatetraenoyl Coenzyme A [mitochondria]
   Genes: HADHA

812. Fatty Acid Beta Oxidation (C18:4->C16:4), Mitochondrial (No3)
   1.8769e-05 prot_P55084 [extracellular] + pmet_FAOXC184C164m [mitochondria] -> acetyl-CoA [mitochondria] + FADH2 [mitochondria] + H+ [mitochondria] + NADH [mitochondria] + 4,7,10,13-Hexadecatetraenoyl Coenzyme A [mitochondria]
   Genes: HADHB

813. Beta Oxidation Fatty Acid (No2)
   6.825e-06 prot_P16219 [extracellular] + pmet_FAOXC204184m [mitochondria] -> (6Z,9Z,12Z,15Z)-octadecatetraenoyl-CoA [mitochondria] + acetyl-CoA [mitochondria] + FADH2 [mitochondria] + H+ [mitochondria] + NADH [mitochondria]
   Genes: ACADS

814. Beta Oxidation of Long Chain Fatty Acid (arm)
   (7Z,10Z,13Z,16Z)-docosatetraenoyl-CoA + CoA + FAD + H2O + NAD+ -> pmet_FAOXC2242046m  (mitochondria)
   Genes: ACADM or ACADS

815. Beta Oxidation of Long Chain Fatty Acid (No1)
   1.4468e-05 prot_P11310 [extracellular] + pmet_FAOXC2242046m [mitochondria] -> acetyl-CoA [mitochondria] + arachidonyl-CoA [mitochondria] + FADH2 [mitochondria] + H+ [mitochondria] + NADH [mitochondria]
   Genes: ACADM

816. Beta Oxidation of Long Chain Fatty Acid (arm)
   arachidonyl-CoA + 9 CoA + 5 FAD + 9 H2O + 9 NAD+ -> pmet_FAOXC204  (mitochondria)
   Genes: ACADM or ACADS

817. Beta Oxidation of Long Chain Fatty Acid (No1)
   1.4468e-05 prot_P11310 [extracellular] + pmet_FAOXC204 [mitochondria] -> 10 acetyl-CoA [mitochondria] + 5 FADH2 [mitochondria] + 9 H+ [mitochondria] + 9 NADH [mitochondria]
   Genes: ACADM

818. Beta Oxidation of Long Chain Fatty Acid (No2)
   6.825e-06 prot_P16219 [extracellular] + pmet_FAOXC204 [mitochondria] -> 10 acetyl-CoA [mitochondria] + 5 FADH2 [mitochondria] + 9 H+ [mitochondria] + 9 NADH [mitochondria]
   Genes: ACADS

819. Beta Oxidation of Long Chain Fatty Acid (No2)
   6.825e-06 prot_P16219 [extracellular] + pmet_FAOXC2242046m [mitochondria] -> acetyl-CoA [mitochondria] + arachidonyl-CoA [mitochondria] + FADH2 [mitochondria] + H+ [mitochondria] + NADH [mitochondria]
   Genes: ACADS

820. Beta Oxidation of Long Chain Fatty Acid (arm)
   (4Z,7Z,10Z,13Z,16Z)-docosapentaenoyl-CoA + CoA + H2O + NAD+ + O2 -> pmet_FAOXC2252053m  (mitochondria)
   Genes: ACADM or ACADS

821. Beta Oxidation of Long Chain Fatty Acid (No1)
   1.4468e-05 prot_P11310 [extracellular] + pmet_FAOXC2252053m [mitochondria] -> (5Z,8Z,11Z,14Z,17Z)-eicosapentaenoyl-CoA [mitochondria] + acetyl-CoA [mitochondria] + H+ [mitochondria] + H2O2 [mitochondria] + NADH [mitochondria]
   Genes: ACADM

822. Beta Oxidation of Fatty Acid (arm)
   (5Z,8Z,11Z,14Z,17Z)-eicosapentaenoyl-CoA + CoA + H2O + NAD+ -> pmet_FAOXC2051843m  (mitochondria)
   Genes: ACADM or ACADS

823. Beta Oxidation of Fatty Acid (No1)
   1.4468e-05 prot_P11310 [extracellular] + pmet_FAOXC2051843m [mitochondria] -> (6Z,9Z,12Z,15Z)-octadecatetraenoyl-CoA [mitochondria] + acetyl-CoA [mitochondria] + H+ [mitochondria] + NADH [mitochondria]
   Genes: ACADM

824. Beta Oxidation of Fatty Acid (No2)
   6.825e-06 prot_P16219 [extracellular] + pmet_FAOXC2051843m [mitochondria] -> (6Z,9Z,12Z,15Z)-octadecatetraenoyl-CoA [mitochondria] + acetyl-CoA [mitochondria] + H+ [mitochondria] + NADH [mitochondria]
   Genes: ACADS

825. Beta Oxidation of Long Chain Fatty Acid (No2)
   6.825e-06 prot_P16219 [extracellular] + pmet_FAOXC2252053m [mitochondria] -> (5Z,8Z,11Z,14Z,17Z)-eicosapentaenoyl-CoA [mitochondria] + acetyl-CoA [mitochondria] + H+ [mitochondria] + H2O2 [mitochondria] + NADH [mitochondria]
   Genes: ACADS

826. Beta Oxidation of Long Chain Fatty Acid (arm)
   (4Z,7Z,10Z,13Z,16Z,19Z)-docosahexaenoyl-CoA + CoA + H2O + NAD+ -> pmet_FAOXC226205m  (mitochondria)
   Genes: ACADM or ACADS

827. Beta Oxidation of Long Chain Fatty Acid (No1)
   1.4468e-05 prot_P11310 [extracellular] + pmet_FAOXC226205m [mitochondria] -> (5Z,8Z,11Z,14Z,17Z)-eicosapentaenoyl-CoA [mitochondria] + acetyl-CoA [mitochondria] + H+ [mitochondria] + NADH [mitochondria]
   Genes: ACADM

828. Beta Oxidation of Long Chain Fatty Acid (No2)
   6.825e-06 prot_P16219 [extracellular] + pmet_FAOXC226205m [mitochondria] -> (5Z,8Z,11Z,14Z,17Z)-eicosapentaenoyl-CoA [mitochondria] + acetyl-CoA [mitochondria] + H+ [mitochondria] + NADH [mitochondria]
   Genes: ACADS

829. Beta Oxidation of Long Chain Fatty Acid (arm)
   (15Z)-tetracosenoyl-CoA + 3 CoA + 3 H2O + 3 NAD+ + 3 O2 -> pmet_FAOXC241181x  (peroxisome)
   Genes: ACAA1 or EHHADH or HSD17B4 or ACOX1

830. Beta Oxidation of Long Chain Fatty Acid (No1)
   1.8769e-05 prot_P09110 [extracellular] + pmet_FAOXC241181x [peroxisome] -> 3 acetyl-CoA [peroxisome] + 3 H+ [peroxisome] + 3 H2O2 [peroxisome] + 3 NADH [peroxisome] + oleoyl-CoA [peroxisome]
   Genes: ACAA1

831. Beta Oxidation of Long Chain Fatty Acid (No2)
   4.5863e-07 prot_Q08426 [extracellular] + pmet_FAOXC241181x [peroxisome] -> 3 acetyl-CoA [peroxisome] + 3 H+ [peroxisome] + 3 H2O2 [peroxisome] + 3 NADH [peroxisome] + oleoyl-CoA [peroxisome]
   Genes: EHHADH

832. Beta Oxidation of Long Chain Fatty Acid (No3)
   1.4172e-06 prot_P51659 [extracellular] + pmet_FAOXC241181x [peroxisome] -> 3 acetyl-CoA [peroxisome] + 3 H+ [peroxisome] + 3 H2O2 [peroxisome] + 3 NADH [peroxisome] + oleoyl-CoA [peroxisome]
   Genes: HSD17B4

833. Beta Oxidation of Long Chain Fatty Acid (No4)
   12.8601 prot_Q15067 [extracellular] + pmet_FAOXC241181x [peroxisome] -> 3 acetyl-CoA [peroxisome] + 3 H+ [peroxisome] + 3 H2O2 [peroxisome] + 3 NADH [peroxisome] + oleoyl-CoA [peroxisome]
   Genes: ACOX1

834. Beta Oxidation of Long Chain Fatty Acid (arm)
   (9Z,12Z,15Z,18Z)-tetracosatetraenoyl-CoA + CoA + H2O + NAD+ + O2 -> pmet_FAOXC2442246x  (peroxisome)
   Genes: ACAA1 or EHHADH or HSD17B4 or ACOX1

835. Beta Oxidation of Long Chain Fatty Acid (No1)
   1.8769e-05 prot_P09110 [extracellular] + pmet_FAOXC2442246x [peroxisome] -> acetyl-CoA [peroxisome] + H+ [peroxisome] + H2O2 [peroxisome] + NADH [peroxisome] + (7Z,10Z,13Z,16Z)-docosatetraenoyl-CoA [peroxisome]
   Genes: ACAA1

836. Beta Oxidation of Long Chain Fatty Acid (No2)
   1.5288e-07 prot_Q08426 [extracellular] + pmet_FAOXC2442246x [peroxisome] -> acetyl-CoA [peroxisome] + H+ [peroxisome] + H2O2 [peroxisome] + NADH [peroxisome] + (7Z,10Z,13Z,16Z)-docosatetraenoyl-CoA [peroxisome]
   Genes: EHHADH

837. Beta Oxidation of Long Chain Fatty Acid (No3)
   1.4172e-06 prot_P51659 [extracellular] + pmet_FAOXC2442246x [peroxisome] -> acetyl-CoA [peroxisome] + H+ [peroxisome] + H2O2 [peroxisome] + NADH [peroxisome] + (7Z,10Z,13Z,16Z)-docosatetraenoyl-CoA [peroxisome]
   Genes: HSD17B4

838. Beta Oxidation of Long Chain Fatty Acid (No4)
   12.8601 prot_Q15067 [extracellular] + pmet_FAOXC2442246x [peroxisome] -> acetyl-CoA [peroxisome] + H+ [peroxisome] + H2O2 [peroxisome] + NADH [peroxisome] + (7Z,10Z,13Z,16Z)-docosatetraenoyl-CoA [peroxisome]
   Genes: ACOX1

839. Beta Oxidation of Long Chain Fatty Acid (arm)
   (9Z,12Z,15Z,18Z,21Z)-tetracosapentaenoyl-CoA + CoA + H2O + NAD+ + O2 -> pmet_FAOXC2452253x  (peroxisome)
   Genes: ACAA1 or EHHADH or HSD17B4 or ACOX1

840. Beta Oxidation of Long Chain Fatty Acid (No1)
   1.8769e-05 prot_P09110 [extracellular] + pmet_FAOXC2452253x [peroxisome] -> acetyl-CoA [peroxisome] + H+ [peroxisome] + H2O2 [peroxisome] + NADH [peroxisome] + (7Z,10Z,13Z,16Z,19Z)-docosapentaenoyl-CoA [peroxisome]
   Genes: ACAA1

841. Beta Oxidation of Long Chain Fatty Acid (No2)
   1.5288e-07 prot_Q08426 [extracellular] + pmet_FAOXC2452253x [peroxisome] -> acetyl-CoA [peroxisome] + H+ [peroxisome] + H2O2 [peroxisome] + NADH [peroxisome] + (7Z,10Z,13Z,16Z,19Z)-docosapentaenoyl-CoA [peroxisome]
   Genes: EHHADH